12633 (SBRG/Pseudomonas_putida_GEMs): Transport, solvent extrusion
Organism: an organism or community that the file does not name
21 reactions and 16 genes.
The model file names no subsystems; reactions are grouped by the subsystem or pathway that their identifiers have in BiGG, VMH, KEGG or MetaCyc, so a group may be only a fragment of its pathway.

1. Ampicilin transport out via proton antiport TtgABC system cytoplasmexternal (APCt5)
   Ampicillin [cytosol] + H+ [compartment p] -> Ampicillin [extracellular space] + H+ [cytosol]
   Genes: (PP_1386 and PP_1385 and PP_1384) or (PP_0958 and PP_0959 and PP_0960)

2. Ampicilin transport out via proton antiport TtgABC system periplasmexternal (APCt6)
   Ampicillin [compartment p] + H+ [compartment p] -> Ampicillin [extracellular space] + H+ [cytosol]
   Genes: (PP_1386 and PP_1385 and PP_1384) or (PP_0958 and PP_0959 and PP_0960)

3. Chloramphenicol extrusion (CMt2ex)
   Chloramphenicol [cytosol] + H+ [compartment p] -> Chloramphenicol [extracellular space] + H+ [cytosol]
   Genes: (PP_1386 and PP_1385 and PP_1384) or (PP_0958 and PP_0959 and PP_0960)

4. Chloramphenicol extrusion via ABC system (CMtexabc)
   ATP [cytosol] + Chloramphenicol [cytosol] + H2O [cytosol] -> ADP [cytosol] + Chloramphenicol [extracellular space] + H+ [cytosol] + Phosphate [cytosol]
   Genes: PP_2669 and PP_2668 and PP_2667

5. Formaldehyde extrusion pump (FALDep)
   Formaldehyde [cytosol] + H+ [compartment p] -> Formaldehyde [extracellular space] + H+ [cytosol]
   Genes: PP_3425 and PP_3426 and PP_3427

6. formaldehyde extrusion pp (FALDtpp2)
   Formaldehyde [cytosol] + H+ [compartment p] -> Formaldehyde [compartment p] + H+ [cytosol]
   Genes: PP_2647

7. indole 3 acetic acid export periplasm (IND3ACtpp)
   H+ [compartment p] + Indole 3 acetate [cytosol] -> H+ [cytosol] + Indole 3 acetate [compartment p]
   Genes: PP_3561 or PP_0926

8. Indole transport out via proton antiport cytosolexternal (INDOLEt5)
   H+ [compartment p] + Indole [cytosol] -> H+ [cytosol] + Indole [extracellular space]
   Genes: (PP_1386 and PP_1385 and PP_1384) or (PP_0958 and PP_0959 and PP_0960)

9. Indole transport out via proton antiport periplasmexternal (INDOLEt6)
   H+ [compartment p] + Indole [compartment p] -> H+ [cytosol] + Indole [extracellular space]
   Genes: (PP_1386 and PP_1385 and PP_1384) or (PP_0958 and PP_0959 and PP_0960)

10. m xylene transport out via proton antiport cytosolexternal (MXYLt5)
   H+ [compartment p] + M-Xylene [cytosol] -> H+ [cytosol] + M-Xylene [extracellular space]
   Genes: (PP_1386 and PP_1385 and PP_1384) or (PP_0958 and PP_0959 and PP_0960)

11. m xylene transport out via proton antiport periplasmexternal (MXYLt6)
   H+ [compartment p] + M-Xylene [compartment p] -> H+ [cytosol] + M-Xylene [extracellular space]
   Genes: (PP_1386 and PP_1385 and PP_1384) or (PP_0958 and PP_0959 and PP_0960)

12. o xylene transport out via proton antiport cytosolexternal (OXYLt5)
   H+ [compartment p] + O methyltoluene [cytosol] -> H+ [cytosol] + O methyltoluene [extracellular space]
   Genes: (PP_1386 and PP_1385 and PP_1384) or (PP_0958 and PP_0959 and PP_0960)

13. o xylene transport out via proton antiport periplasmexternal (OXYLt6)
   H+ [compartment p] + O methyltoluene [compartment p] -> H+ [cytosol] + O methyltoluene [extracellular space]
   Genes: (PP_1386 and PP_1385 and PP_1384) or (PP_0958 and PP_0959 and PP_0960)

14. Phenylethanol extrusiont via ABC system (PEALtabc)
   ATP [cytosol] + H2O [cytosol] + Phenylethyl alcohol [cytosol] -> ADP [cytosol] + H+ [cytosol] + Phenylethyl alcohol [extracellular space] + Phosphate [cytosol]
   Genes: PP_2669 and PP_2668 and PP_2667

15. p xylene transport out via proton antiport cytosolexternal (PXYLt5)
   H+ [compartment p] + P-methyltoluene [cytosol] -> H+ [cytosol] + P-methyltoluene [extracellular space]
   Genes: (PP_1386 and PP_1385 and PP_1384) or (PP_0958 and PP_0959 and PP_0960)

16. p xylene transport out via proton antiport periplasmexternal (PXYLt6)
   H+ [compartment p] + P-methyltoluene [compartment p] -> H+ [cytosol] + P-methyltoluene [extracellular space]
   Genes: (PP_1386 and PP_1385 and PP_1384) or (PP_0958 and PP_0959 and PP_0960)

17. Toluene transport out via proton antiport cytosolexternal (TOLt5)
   H+ [compartment p] + Toluene [cytosol] -> H+ [cytosol] + Toluene [extracellular space]
   Genes: (PP_1386 and PP_1385 and PP_1384) or (PP_0958 and PP_0959 and PP_0960)

18. Toluene transport out via proton antiport cytosolperiplasm (TOLt7)
   H+ [compartment p] + Toluene [cytosol] -> H+ [cytosol] + Toluene [compartment p]
   Genes: PP_3588

19. Toluene transport out via proton antiport periplasmexternal (TOLt6)
   H+ [compartment p] + Toluene [compartment p] -> H+ [cytosol] + Toluene [extracellular space]
   Genes: (PP_1386 and PP_1385 and PP_1384) or (PP_0958 and PP_0959 and PP_0960)

20. Tetracycline transport via TtgABC system (TTRCYCt5)
   H+ [compartment p] + Tetracycline [cytosol] -> H+ [cytosol] + Tetracycline [extracellular space]
   Genes: (PP_1386 and PP_1385 and PP_1384) or (PP_0958 and PP_0959 and PP_0960)

21. Tetracycline Efflux MSF (TTRCYCt7pp)
   H+ [compartment p] + Tetracycline [cytosol] -> H+ [cytosol] + Tetracycline [compartment p]
   Genes: PP_3588